AGORA2 Enterobacter cloacae subsp cloacae GS1: Sulfur metabolism
Organism: Enterobacter cloacae subsp cloacae GS1
8 reactions and 11 genes.

1. Adenosine phosphosulfate reductase (Menaquinol) (APSRmq), EC 1.8.4.8
   Menaquinol 8 + Phosphoadenosine phosphosulfate → 2 H+ + Menaquinone 8 + adenosine 3,5-bismonophosphate(4-) + Sulfite  (cytosol)
   Genes: 1177927.3.4166_12.peg

2. sulfite reductase (NADPH2) (SULRi), EC 1.8.1.2
   5 H+ + 3 NADPH + Sulfite → 3 H2O + Hydrogen sulfide + 3 NADP+  (cytosol)
   Genes: 1177927.3.4167_14.peg or 1177927.3.4168_15.peg

3. Thiosulfate Sulfurtransferase (THSFST), EC 2.8.1.1
   hydrogen cyanide + thiosulfate(2-) ⇌ H+ + Sulfite + thiocyanate  (cytosol)
   Genes: PGS1_17495
   MetaNetX MNXR68599

4. Sulfate adenyltransferase (SADT2), EC 2.7.7.4
   ATP + GTP + H2O + sulfate → 5-adenylyl sulfate(2-) + GDP + phosphate + Diphosphate  (cytosol)
   Genes: PGS1_19000 and (PGS1_18995 or PGS1_18990)
   MetaNetX MNXR69878

5. Taurine dioxygenase (TAUDO), EC 1.14.11.17
   2-Oxoglutarate + O2 + Taurine → Aminoacetaldehyde + CO2 + H+ + Sulfite + Succinate  (cytosol)
   Genes: PGS1_22371
   MetaNetX MNXR69939

6. FMN-dependent monooxygenase taurine (TFMO2)
   Reduced FMN + O2 + Taurine → Aminoacetaldehyde + FMN + H2O + H+ + Sulfite  (cytosol)
   Genes: PGS1_06400
   MetaNetX MNXR82821

7. AMP,sulfite:thioredoxin-disulfide oxidoreductase(adenosine-5-phosphosulfate-forming) (PAAMOR), EC 1.8.4.10
   H2O + Phosphoadenosine phosphosulfate + Reduced thioredoxin → AMP + 2 H+ + phosphate + Sulfite + Oxidized thioredoxin  (cytosol)
   Genes: PGS1_21126 and unknown gene
   MetaNetX MNXR81713

8. Thioredoxin reductase (EC 1.8.1.9) (TRDRr)
   H+ + NADPH + Oxidized thioredoxin ⇌ NADP+ + Reduced thioredoxin  (cytosol)
   Genes: PGS1_06615
   MetaNetX MNXR84310